Pathway: Carbon metabolism - Paenibacillus thiaminolyticus
KEGG pathway pthi01200
Organism: Paenibacillus thiaminolyticus (Prokaryotes > Bacteria > Bacilli > Paenibacillus)
Derived from the reference map by orthology, which does not show that the pathway is active here.
Only part of this genome's gene assignments is listed here.
Class: Pathway map

Carbon metabolism is the most basic aspect of life. This map presents an overall view of central carbon metabolism, where the number of carbons is shown for each compound denoted by a circle, excluding a cofactor (CoA, CoM, THF, or THMPT) that is replaced by an asterisk. The map contains carbon utilization pathways of glycolysis (map00010), pentose phosphate pathway (map00030), and citrate cycle (map00020), and six known carbon fixation pathways (map00710 and map00720) as well as some pathways of methane metabolism (map00680). The six carbon fixation pathways are: (1) reductive pentose phosphate cycle (Calvin cycle) in plants and cyanobacteria that perform oxygenic photosynthesis, (2) reductive citrate cycle in photosynthetic green sulfur bacteria and some chemolithoautotrophs, (3) 3-hydroxypropionate bi-cycle in photosynthetic green nonsulfur bacteria, two variants of 4-hydroxybutyrate pathways in Crenarchaeota called (4) hydroxypropionate-hydroxybutyrate cycle and (5) dicarboxylate-hydroxybutyrate cycle, and (6) reductive acetyl-CoA pathway in methanogenic bacteria.

[Glycolysis (Embden-Meyerhof pathway), glucose => pyruvate (module M00001, complete in this genome)]
1) alpha-D-Glucose => alpha-D-Glucose 6-phosphate. ATP + alpha-D-Glucose <=> ADP + alpha-D-Glucose 6-phosphate (R01786, EC 2.7.1.2). Catalysed by glucokinase: NDS46_01020, NDS46_25375.
2) alpha-D-Glucose 6-phosphate <=> D-Fructose 6-phosphate (R13199, EC 5.3.1.9). Catalysed by glucose-6-phosphate isomerase: NDS46_24070.
3) D-Fructose 6-phosphate => D-Fructose 1,6-bisphosphate. ATP + D-Fructose 6-phosphate <=> ADP + D-Fructose 1,6-bisphosphate (R00756, EC 2.7.1.11). Catalysed by 6-phosphofructokinase 1: pfkA (NDS46_20985).
4) D-Fructose 1,6-bisphosphate <=> Glycerone phosphate + D-Glyceraldehyde 3-phosphate (R01068, EC 4.1.2.13). Catalysed by fructose-bisphosphate aldolase, class I: NDS46_08490; fructose-bisphosphate aldolase, class II: fba (NDS46_00770).
5) Glycerone phosphate <=> D-Glyceraldehyde 3-phosphate. D-Glyceraldehyde 3-phosphate <=> Glycerone phosphate (R01015, EC 5.3.1.1). Catalysed by triosephosphate isomerase (TIM): tpiA (NDS46_01220).
6) D-Glyceraldehyde 3-phosphate <=> 3-Phospho-D-glyceroyl phosphate. D-Glyceraldehyde 3-phosphate + Orthophosphate + NAD+ <=> 3-Phospho-D-glyceroyl phosphate + NADH + H+ (R01061, EC 1.2.1.12, 1.2.1.59). Catalysed by glyceraldehyde 3-phosphate dehydrogenase (phosphorylating): gap (NDS46_01210); glyceraldehyde-3-phosphate dehydrogenase (NAD(P)+) (phosphorylating): gap (NDS46_22410). Alternatively: D-Glyceraldehyde 3-phosphate + Orthophosphate + NADP+ <=> 3-Phospho-D-glyceroyl phosphate + NADPH + H+ (R01063, EC 1.2.1.59). Catalysed by glyceraldehyde-3-phosphate dehydrogenase (NAD(P)+) (phosphorylating): gap.
7) 3-Phospho-D-glyceroyl phosphate <=> 3-Phospho-D-glycerate. ATP + 3-Phospho-D-glycerate <=> ADP + 3-Phospho-D-glyceroyl phosphate (R01512, EC 2.7.2.3). Catalysed by phosphoglycerate kinase: NDS46_01215.
8) 3-Phospho-D-glycerate <=> 2-Phospho-D-glycerate. 2-Phospho-D-glycerate <=> 3-Phospho-D-glycerate (R01518, EC 5.4.2.11, 5.4.2.12). Catalysed by 2,3-bisphosphoglycerate-dependent phosphoglycerate mutase: gpmA (NDS46_25590); 2,3-bisphosphoglycerate-independent phosphoglycerate mutase: gpmI (NDS46_01225).
9) 2-Phospho-D-glycerate <=> Phosphoenolpyruvate. 2-Phospho-D-glycerate <=> Phosphoenolpyruvate + H2O (R00658, EC 4.2.1.11). Catalysed by enolase 1/2/3: eno (NDS46_01230).
10) Phosphoenolpyruvate => Pyruvate. ATP + Pyruvate <=> ADP + Phosphoenolpyruvate (R00200, EC 2.7.1.40). Catalysed by pyruvate kinase: pyk (NDS46_21435).

[Citrate cycle (TCA cycle, Krebs cycle) (module M00009, complete in this genome)]
1) Acetyl-CoA + Oxaloacetate <=> Citrate. Citrate + CoA <=> Acetyl-CoA + H2O + Oxaloacetate (R00351, EC 2.3.3.1, 2.3.3.5). Catalysed by citrate synthase: citZ (NDS46_21390); 2-methylcitrate synthase: citZ (NDS46_21390), prpC (NDS46_12780).
2) Citrate => Isocitrate. Citrate <=> cis-Aconitate + H2O (R01325, EC 4.2.1.3). Catalysed by aconitate hydratase: acnA (NDS46_03025). Then: Isocitrate <=> cis-Aconitate + H2O (R01900, EC 4.2.1.3). Catalysed by aconitate hydratase: acnA. Alternatively: Citrate <=> Isocitrate (R01324, EC 4.2.1.3). Catalysed by aconitate hydratase: acnA.
3) Isocitrate => 2-Oxoglutarate. Isocitrate + NADP+ <=> Oxalosuccinate + NADPH + H+ (R01899, EC 1.1.1.42). Catalysed by isocitrate dehydrogenase: icd (NDS46_21385). Then: Oxalosuccinate <=> 2-Oxoglutarate + CO2 (R00268, EC 1.1.1.42). Catalysed by isocitrate dehydrogenase: icd. Alternatively: Isocitrate + NADP+ <=> 2-Oxoglutarate + CO2 + NADPH + H+ (R00267, EC 1.1.1.42). Catalysed by isocitrate dehydrogenase: icd.
4) 2-Oxoglutarate + Enzyme N6-(lipoyl)lysine => [Dihydrolipoyllysine-residue succinyltransferase] S-succinyldihydrolipoyllysine. 2-Oxoglutarate + Thiamin diphosphate <=> 3-Carboxy-1-hydroxypropyl-ThPP + CO2 (R00621, EC 1.2.4.2). Catalysed by 2-oxoglutarate dehydrogenase E1 component: NDS46_01735. Then: 3-Carboxy-1-hydroxypropyl-ThPP + Enzyme N6-(lipoyl)lysine <=> [Dihydrolipoyllysine-residue succinyltransferase] S-succinyldihydrolipoyllysine + Thiamin diphosphate (R03316, EC 1.2.4.2). Catalysed by 2-oxoglutarate dehydrogenase E1 component: NDS46_01735. Alternatively: 2-Oxoglutarate + Enzyme N6-(lipoyl)lysine <=> [Dihydrolipoyllysine-residue succinyltransferase] S-succinyldihydrolipoyllysine + CO2 (R01700, EC 1.2.4.2). Catalysed by 2-oxoglutarate dehydrogenase E1 component: NDS46_01735.
5) [Dihydrolipoyllysine-residue succinyltransferase] S-succinyldihydrolipoyllysine => Succinyl-CoA + Enzyme N6-(dihydrolipoyl)lysine. Succinyl-CoA + Enzyme N6-(dihydrolipoyl)lysine <=> CoA + [Dihydrolipoyllysine-residue succinyltransferase] S-succinyldihydrolipoyllysine (R02570, EC 2.3.1.61). Catalysed by 2-oxoglutarate dehydrogenase E2 component (dihydrolipoamide succinyltransferase): odhB (NDS46_01730).
6) Enzyme N6-(dihydrolipoyl)lysine => Enzyme N6-(lipoyl)lysine. Enzyme N6-(dihydrolipoyl)lysine + NAD+ <=> Enzyme N6-(lipoyl)lysine + NADH + H+ (R07618, EC 1.8.1.4). Catalysed by dihydrolipoyl dehydrogenase: lpdA (NDS46_04985), lpdA (NDS46_17020), lpdA (NDS46_18285).
Alternative to steps 4-5: 2-Oxoglutarate <=> Succinyl-CoA. 2 Reduced ferredoxin + Succinyl-CoA + CO2 + 2 H+ <=> 2 Oxidized ferredoxin + 2-Oxoglutarate + CoA (R01197, EC 1.2.7.11, 1.2.7.3). Catalysed by 2-oxoglutarate/2-oxoacid ferredoxin oxidoreductase subunit alpha: NDS46_11110; 2-oxoglutarate/2-oxoacid ferredoxin oxidoreductase subunit beta: NDS46_11115.
7) Succinyl-CoA <=> Succinate. ATP + Succinate + CoA <=> ADP + Orthophosphate + Succinyl-CoA (R00405, EC 6.2.1.5). Catalysed by succinyl-CoA synthetase alpha subunit: sucD (NDS46_10635); succinyl-CoA synthetase beta subunit: sucC (NDS46_10630).
8) Succinate <=> Fumarate. Quinone + Succinate <=> Hydroquinone + Fumarate (R02164, EC 1.3.5.1). Catalysed by succinate dehydrogenase flavoprotein subunit: sdhA (NDS46_06950); succinate dehydrogenase iron-sulfur subunit: sdhB (NDS46_06955); succinate dehydrogenase cytochrome b subunit: NDS46_06945.
9) Fumarate <=> (S)-Malate. (S)-Malate <=> Fumarate + H2O (R01082, EC 4.2.1.2). Catalysed by fumarate hydratase, class I: NDS46_21330; fumarate hydratase, class II: fumC (NDS46_11825).
10) (S)-Malate => Oxaloacetate. (S)-Malate + NAD+ <=> Oxaloacetate + NADH + H+ (R00342, EC 1.1.1.37). Catalysed by malate dehydrogenase: mdh (NDS46_21380). Alternatively: (S)-Malate + Quinone <=> Oxaloacetate + Hydroquinone (R00361, EC 1.1.5.4). Catalysed by malate dehydrogenase (quinone): mqo (NDS46_29355).

[Methylcitrate cycle (module M00982, complete in this genome)]
1) Oxaloacetate + Propanoyl-CoA <=> 2-Methylcitrate. 2-Methylcitrate + CoA <=> Propanoyl-CoA + Oxaloacetate + H2O (R00931, EC 2.3.3.5). Catalysed by 2-methylcitrate synthase: citZ, prpC.
2) 2-Methylcitrate => 2-Methyl-trans-aconitate. Reaction R11263.
3) 2-Methyl-trans-aconitate => (Z)-But-2-ene-1,2,3-tricarboxylate. Reaction R11264.
Alternative to steps 2-3: 2-Methylcitrate => (Z)-But-2-ene-1,2,3-tricarboxylate. 2-Methylcitrate <=> (Z)-But-2-ene-1,2,3-tricarboxylate + H2O (R04424, EC 4.2.1.79). Catalysed by 2-methylcitrate dehydratase: NDS46_12785.
4) (Z)-But-2-ene-1,2,3-tricarboxylate <=> (2S,3R)-3-Hydroxybutane-1,2,3-tricarboxylate. (2S,3R)-3-Hydroxybutane-1,2,3-tricarboxylate <=> (Z)-But-2-ene-1,2,3-tricarboxylate + H2O (R04425, EC 4.2.1.99). Catalysed by aconitate hydratase A / 2-methylisocitrate dehydratase: acnA.
5) (2S,3R)-3-Hydroxybutane-1,2,3-tricarboxylate <=> Succinate. (2S,3R)-3-Hydroxybutane-1,2,3-tricarboxylate <=> Pyruvate + Succinate (R00409, EC 4.1.3.30). Catalysed by isocitrate/methylisocitrate lyase: aceA (NDS46_24550); methylisocitrate lyase: prpB (NDS46_12775).
6) Succinate <=> Fumarate. Reaction R02164 (sdhA, sdhB, NDS46_06945), as in step 8 of module M00009.
7) Fumarate <=> (S)-Malate. Reaction R01082 (NDS46_21330, fumC), as in step 9 of module M00009.
8) (S)-Malate => Oxaloacetate. Reaction R00342 (mdh), as in step 10 of module M00009. Alternatively: Reaction R00361 (mqo), as in step 10 of module M00009.

[Pentose phosphate pathway, oxidative phase, glucose-6P => ribulose-5P (module M00006, complete in this genome)]
1) beta-D-Glucose 6-phosphate => D-Glucono-1,5-lactone 6-phosphate. beta-D-Glucose 6-phosphate + NADP+ <=> D-Glucono-1,5-lactone 6-phosphate + NADPH + H+ (R02736, EC 1.1.1.363, 1.1.1.49). Catalysed by glucose-6-phosphate 1-dehydrogenase: zwf (NDS46_06275), zwf (NDS46_12065). Alternatively: beta-D-Glucose 6-phosphate + NAD+ <=> D-Glucono-1,5-lactone 6-phosphate + NADH + H+ (R10907, EC 1.1.1.363). Catalysed by glucose-6-phosphate 1-dehydrogenase: zwf.
2) D-Glucono-1,5-lactone 6-phosphate => 6-Phospho-D-gluconate. D-Glucono-1,5-lactone 6-phosphate + H2O <=> 6-Phospho-D-gluconate (R02035, EC 3.1.1.31). Catalysed by 6-phosphogluconolactonase: NDS46_11810.
3) 6-Phospho-D-gluconate => D-Ribulose 5-phosphate. 6-Phospho-D-gluconate + NADP+ <=> D-Ribulose 5-phosphate + CO2 + NADPH + H+ (R01528, EC 1.1.1.44). Catalysed by 6-phosphogluconate dehydrogenase: gndA (NDS46_09725), gnd (NDS46_16845). Alternatively: 6-Phospho-D-gluconate + NAD+ <=> D-Ribulose 5-phosphate + CO2 + NADH + H+ (R10221, EC 1.1.1.343). Catalysed by 6-phosphogluconate dehydrogenase: gndA, gnd.

[Glyoxylate cycle (module M00012, complete in this genome)]
1) Acetyl-CoA + Oxaloacetate <=> Citrate. Reaction R00351 (citZ, prpC), as in step 1 of module M00009.
2) Citrate => cis-Aconitate. Reaction R01325 (acnA), as in step 2 of module M00009.
3) cis-Aconitate => Isocitrate. Reaction R01900 (acnA), as in step 2 of module M00009.
4) Isocitrate => Glyoxylate. Isocitrate <=> Succinate + Glyoxylate (R00479, EC 4.1.3.1). Catalysed by isocitrate/methylisocitrate lyase: aceA.
5) Acetyl-CoA + Glyoxylate <=> (S)-Malate. (S)-Malate + CoA <=> Acetyl-CoA + H2O + Glyoxylate (R00472, EC 2.3.3.9). Catalysed by malate synthase: aceB (NDS46_24545).
6) (S)-Malate <=> Oxaloacetate. Reaction R00342 (mdh), as in step 10 of module M00009.

[Glycine cleavage system (module M00621, complete in this genome)]
1) Glycine + Lipoylprotein <=> [Protein]-S8-aminomethyldihydrolipoyllysine + CO2 (R03425, EC 1.4.4.2). Catalysed by glycine cleavage system P protein (glycine dehydrogenase) subunit 1: gcvPA (NDS46_11705); glycine cleavage system P protein (glycine dehydrogenase) subunit 2: gcvPB (NDS46_11700).
2) [Protein]-S8-aminomethyldihydrolipoyllysine + Tetrahydrofolate <=> Dihydrolipoylprotein + 5,10-Methylenetetrahydrofolate + Ammonia (R04125, EC 2.1.2.10). Catalysed by glycine cleavage system T protein (aminomethyltransferase): gcvT (NDS46_11710).
3) Dihydrolipoylprotein => Lipoylprotein. Dihydrolipoylprotein + NAD+ <=> Lipoylprotein + NADH + H+ (R03815, EC 1.8.1.4). Catalysed by dihydrolipoyl dehydrogenase: lpdA.
4) From the substrate of step 2: Glycine + Tetrahydrofolate => Ammonia + 5,10-Methylenetetrahydrofolate. Glycine + Tetrahydrofolate + NAD+ <=> 5,10-Methylenetetrahydrofolate + Ammonia + CO2 + NADH + H+ (R01221, EC 1.4.1.27). Catalysed by glycine cleavage system P protein (glycine dehydrogenase) subunit 1: gcvPA; glycine cleavage system P protein (glycine dehydrogenase) subunit 2: gcvPB; dihydrolipoyl dehydrogenase: lpdA; glycine cleavage system T protein (aminomethyltransferase): gcvT; glycine cleavage system H protein: gcvH (NDS46_11715).

[Serine biosynthesis, glycerate-3P => serine (module M00020, complete in this genome)]
1) 3-Phospho-D-glycerate => 3-Phosphonooxypyruvate. 3-Phospho-D-glycerate + NAD+ <=> 3-Phosphonooxypyruvate + NADH + H+ (R01513, EC 1.1.1.95). Catalysed by D-3-phosphoglycerate dehydrogenase / 2-oxoglutarate reductase: serA (NDS46_18010).
2) 3-Phosphonooxypyruvate => O-Phospho-L-serine. O-Phospho-L-serine + 2-Oxoglutarate <=> 3-Phosphonooxypyruvate + L-Glutamate (R04173, EC 2.6.1.52). Catalysed by phosphoserine aminotransferase: serC (NDS46_22070).
3) O-Phospho-L-serine => L-Serine. O-Phospho-L-serine + H2O <=> L-Serine + Orthophosphate (R00582, EC 3.1.3.3). Catalysed by phosphoserine phosphatase: NDS46_17170.

[Cysteine biosynthesis, serine => cysteine (module M00021, complete in this genome)]
1) L-Serine => O-Acetyl-L-serine. L-Serine + Acetyl-CoA <=> O-Acetyl-L-serine + CoA (R00586, EC 2.3.1.30). Catalysed by serine O-acetyltransferase: cysE (NDS46_26765).
2) O-Acetyl-L-serine + Hydrogen sulfide => L-Cysteine. O-Acetyl-L-serine + Hydrogen sulfide <=> L-Cysteine + Acetate (R00897, EC 2.5.1.47). Catalysed by cysteine synthase: cysK (NDS46_00345).

[Phosphate acetyltransferase-acetate kinase pathway, acetyl-CoA => acetate (module M00579, complete in this genome)]
1) Acetyl-CoA <=> Acetyl phosphate. Acetyl-CoA + Orthophosphate <=> CoA + Acetyl phosphate (R00230, EC 2.3.1.8). Catalysed by putative phosphotransacetylase: NDS46_05360, NDS46_11120.
2) Acetyl phosphate <=> Acetate. ATP + Acetate <=> ADP + Acetyl phosphate (R00315, EC 2.7.2.1). Catalysed by acetate kinase: NDS46_17575.

[Reductive pentose phosphate cycle (Calvin cycle) (module M00165, partly present)]
1) CO2 + D-Ribulose 1,5-bisphosphate => 3-Phospho-D-glycerate. Reaction R00024.
2) 3-Phospho-D-glycerate <=> 3-Phospho-D-glyceroyl phosphate. Reaction R01512 (NDS46_01215), as in step 7 of module M00001.
3) 3-Phospho-D-glyceroyl phosphate <=> D-Glyceraldehyde 3-phosphate. Reaction R01061 (gap), as in step 6 of module M00001. Alternatively: Reaction R01063 (gap), as in step 6 of module M00001.
4) D-Glyceraldehyde 3-phosphate <=> Glycerone phosphate. Reaction R01015 (tpiA), as in step 5 of module M00001.
5) D-Glyceraldehyde 3-phosphate + Glycerone phosphate <=> D-Fructose 1,6-bisphosphate. Reaction R01068 (NDS46_08490, fba), as in step 4 of module M00001.
6) D-Fructose 1,6-bisphosphate => D-Fructose 6-phosphate. D-Fructose 1,6-bisphosphate + H2O <=> D-Fructose 6-phosphate + Orthophosphate (R00762, EC 3.1.3.11). Catalysed by fructose-1,6-bisphosphatase II: glpX (NDS46_07125), glpX (NDS46_08750).
7) D-Fructose 6-phosphate + D-Glyceraldehyde 3-phosphate <=> D-Erythrose 4-phosphate + D-Xylulose 5-phosphate (R01067, EC 2.2.1.1). Catalysed by transketolase: tkt (NDS46_08755), tkt (NDS46_24090).
8) D-Erythrose 4-phosphate + Glycerone phosphate => Sedoheptulose 1,7-bisphosphate. Sedoheptulose 1,7-bisphosphate <=> Glycerone phosphate + D-Erythrose 4-phosphate (R01829, EC 4.1.2.13). Catalysed by fructose-bisphosphate aldolase, class I: NDS46_08490; fructose-bisphosphate aldolase, class II: fba.
9) From the product of step 7: D-Erythrose 4-phosphate + D-Fructose 6-phosphate <=> Sedoheptulose 7-phosphate + D-Glyceraldehyde 3-phosphate. Reaction R08575.
10) From the product of step 8: Sedoheptulose 1,7-bisphosphate => Sedoheptulose 7-phosphate. Reaction R01845.
11) Sedoheptulose 7-phosphate + D-Glyceraldehyde 3-phosphate <=> D-Ribose 5-phosphate + D-Xylulose 5-phosphate (R01641, EC 2.2.1.1). Catalysed by transketolase: tkt.
12) D-Ribose 5-phosphate <=> D-Ribulose 5-phosphate (R01056, EC 5.3.1.6). Catalysed by ribose 5-phosphate isomerase A: rpiA (NDS46_19505); ribose 5-phosphate isomerase B: rpiB (NDS46_08735), rpiB (NDS46_27695).
13) From the product of step 11: D-Xylulose 5-phosphate <=> D-Ribulose 5-phosphate. D-Ribulose 5-phosphate <=> D-Xylulose 5-phosphate (R01529, EC 5.1.3.1). Catalysed by ribulose-phosphate 3-epimerase: rpe (NDS46_10000).
14) D-Ribulose 5-phosphate => D-Ribulose 1,5-bisphosphate. Reaction R01523.

[Reductive citrate cycle (Arnon-Buchanan cycle) (module M00173, partly present)]
1) Acetyl-CoA <=> Pyruvate. 2 Reduced ferredoxin + Acetyl-CoA + CO2 + 2 H+ <=> 2 Oxidized ferredoxin + Pyruvate + CoA (R01196, EC 1.2.7.1, 1.2.7.11). Catalysed by pyruvate ferredoxin oxidoreductase alpha subunit: NDS46_08315; pyruvate ferredoxin oxidoreductase gamma subunit: NDS46_08310; 2-oxoglutarate/2-oxoacid ferredoxin oxidoreductase subunit alpha: NDS46_11110; 2-oxoglutarate/2-oxoacid ferredoxin oxidoreductase subunit beta: NDS46_11115.
2) Pyruvate => Phosphoenolpyruvate. ATP + Pyruvate + Orthophosphate <=> AMP + Phosphoenolpyruvate + Diphosphate (R00206, EC 2.7.9.1). Catalysed by pyruvate, orthophosphate dikinase: ppdK (NDS46_22420).
3) Phosphoenolpyruvate => Oxaloacetate. Orthophosphate + Oxaloacetate <=> H2O + Phosphoenolpyruvate + CO2 (R00345, EC 4.1.1.31). Catalysed by phosphoenolpyruvate carboxylase: ppc (NDS46_26290).
4) Oxaloacetate <=> (S)-Malate. Reaction R00342 (mdh), as in step 10 of module M00009.
5) (S)-Malate <=> Fumarate. Reaction R01082 (NDS46_21330, fumC), as in step 9 of module M00009.
6) Fumarate <=> Succinate. Reaction R02164 (sdhA, sdhB, NDS46_06945), as in step 8 of module M00009.
7) Succinate <=> Succinyl-CoA. Reaction R00405 (sucD, sucC), as in step 7 of module M00009.
8) Succinyl-CoA <=> 2-Oxoglutarate. Reaction R01197 (NDS46_11110, NDS46_11115), as in the alternative to steps 4-5 of module M00009.
9) 2-Oxoglutarate <=> Isocitrate. Reaction R00267 (icd), as in step 3 of module M00009.
10) Isocitrate => cis-Aconitate. Reaction R01900 (acnA), as in step 2 of module M00009.
11) cis-Aconitate => Citrate. Reaction R01325 (acnA), as in step 2 of module M00009.
12) Citrate => (3S)-Citryl-CoA. Reaction R01322.
13) (3S)-Citryl-CoA => Oxaloacetate + Acetyl-CoA. Reaction R00354.

[Formaldehyde assimilation, serine pathway (module M00346, partly present)]
1) Glycine => L-Serine. 5,10-Methylenetetrahydrofolate + Glycine + H2O <=> Tetrahydrofolate + L-Serine (R00945, EC 2.1.2.1). Catalysed by glycine hydroxymethyltransferase: NDS46_27685.
2) L-Serine => Hydroxypyruvate. Reaction R00588.
3) Hydroxypyruvate => D-Glycerate. D-Glycerate + NAD+ <=> Hydroxypyruvate + NADH + H+ (R01388, EC 1.1.1.29). Catalysed by glycerate dehydrogenase: NDS46_25395.
4) D-Glycerate => 2-Phospho-D-glycerate. Reaction R08572.
5) 2-Phospho-D-glycerate <=> Phosphoenolpyruvate. Reaction R00658 (eno), as in step 9 of module M00001.
6) Phosphoenolpyruvate => Oxaloacetate. Reaction R00345 (ppc), as in step 3 of module M00173.
7) Oxaloacetate <=> (S)-Malate. Reaction R00342 (mdh), as in step 10 of module M00009.
8) (S)-Malate => L-Malyl-CoA. Reaction R01256.
9) L-Malyl-CoA <=> Glyoxylate. Reaction R00473.
10) Glyoxylate => Glycine. Reaction R00588.

[Semi-phosphorylative Entner-Doudoroff pathway, gluconate => glycerate-3P (module M00308, partly present)]
1) D-Gluconic acid => 2-Dehydro-3-deoxy-D-gluconate. Reaction R01538.
2) 2-Dehydro-3-deoxy-D-gluconate => 2-Dehydro-3-deoxy-6-phospho-D-gluconate. ATP + 2-Dehydro-3-deoxy-D-gluconate <=> ADP + 2-Dehydro-3-deoxy-6-phospho-D-gluconate (R01541, EC 2.7.1.45). Catalysed by 2-dehydro-3-deoxygluconokinase: NDS46_08300, NDS46_20085, NDS46_20490.
3) 2-Dehydro-3-deoxy-6-phospho-D-gluconate <=> D-Glyceraldehyde 3-phosphate + Pyruvate (R05605, EC 4.1.2.14). Catalysed by 2-dehydro-3-deoxyphosphogluconate aldolase / (4S)-4-hydroxy-2-oxoglutarate aldolase: NDS46_08305, NDS46_20080, NDS46_25370.
4) D-Glyceraldehyde 3-phosphate <=> 3-Phospho-D-glyceroyl phosphate. Reaction R01061 (gap), as in step 6 of module M00001. Alternatively: Reaction R01063 (gap), as in step 6 of module M00001.
5) 3-Phospho-D-glyceroyl phosphate <=> 3-Phospho-D-glycerate. Reaction R01512 (NDS46_01215), as in step 7 of module M00001.

[Further reactions]
Acetyl-CoA => Malonyl-CoA. ATP + Acetyl-CoA + HCO3- <=> ADP + Orthophosphate + Malonyl-CoA (R00742, EC 6.4.1.2). Catalysed by acetyl-CoA carboxylase, biotin carboxylase subunit: NDS46_14915, accC (NDS46_18425); acetyl-CoA carboxylase carboxyl transferase subunit alpha: accA (NDS46_21440); acetyl-CoA carboxylase carboxyl transferase subunit beta: accD (NDS46_21445); acetyl-CoA carboxylase biotin carboxyl carrier protein: NDS46_14910, accB (NDS46_18430).
Crotonoyl-CoA <=> (S)-3-Hydroxybutanoyl-CoA. (S)-3-Hydroxybutanoyl-CoA <=> Crotonoyl-CoA + H2O (R03026, EC 4.2.1.150). Catalysed by short-chain-enoyl-CoA hydratase: NDS46_14900.
(S)-3-Hydroxybutanoyl-CoA <=> Acetoacetyl-CoA. (S)-3-Hydroxybutanoyl-CoA + NAD+ <=> Acetoacetyl-CoA + NADH + H+ (R01975, EC 1.1.1.35). Catalysed by 3-hydroxyacyl-CoA dehydrogenase: NDS46_05125.
Acetoacetyl-CoA <=> Acetyl-CoA. 2 Acetyl-CoA <=> CoA + Acetoacetyl-CoA (R00238, EC 2.3.1.9). Catalysed by acetyl-CoA C-acetyltransferase: NDS46_06520, NDS46_13805.
Hydrogen peroxide => Oxygen. 2 Hydrogen peroxide <=> Oxygen + 2 H2O (R00009, EC 1.11.1.6). Catalysed by catalase: NDS46_05810, NDS46_15925.
(S)-Malate <=> Pyruvate. (S)-Malate + NAD+ <=> Pyruvate + CO2 + NADH + H+ (R00214, EC 1.1.1.38). Catalysed by malate dehydrogenase (oxaloacetate-decarboxylating): NDS46_02485, NDS46_02500, NDS46_08360, NDS46_16050.
Acetate => Acetyl-CoA. ATP + Acetate + CoA <=> AMP + Diphosphate + Acetyl-CoA (R00235, EC 6.2.1.1). Catalysed by acetyl-CoA synthetase: acsA (NDS46_09800).
Formate + Tetrahydrofolate => 10-Formyltetrahydrofolate. Tetrahydrofolate + Formate + ATP <=> ADP + Orthophosphate + 10-Formyltetrahydrofolate (R00943, EC 6.3.4.3). Catalysed by formate--tetrahydrofolate ligase: NDS46_01810.
10-Formyltetrahydrofolate => 5,10-Methenyltetrahydrofolate. 5,10-Methenyltetrahydrofolate + H2O <=> 10-Formyltetrahydrofolate + H+ (R01655, EC 3.5.4.9). Catalysed by methylenetetrahydrofolate dehydrogenase (NADP+) / methenyltetrahydrofolate cyclohydrolase: folD (NDS46_18400).
5,10-Methenyltetrahydrofolate => 5,10-Methylenetetrahydrofolate. 5,10-Methylenetetrahydrofolate + NADP+ <=> 5,10-Methenyltetrahydrofolate + NADPH (R01220, EC 1.5.1.5). Catalysed by methylenetetrahydrofolate dehydrogenase (NADP+) / methenyltetrahydrofolate cyclohydrolase: folD.
3-Oxopropanoate => Acetyl-CoA. 3-Oxopropanoate + CoA + NAD+ <=> Acetyl-CoA + CO2 + NADH + H+ (R00705, EC 1.2.1.18, 1.2.1.27). Catalysed by malonate-semialdehyde dehydrogenase (acetylating) / methylmalonate-semialdehyde dehydrogenase: NDS46_04010.
3-Oxopropanoate => Acetyl-CoA. 3-Oxopropanoate + CoA + NADP+ <=> Acetyl-CoA + CO2 + NADPH + H+ (R00706, EC 1.2.1.18). Catalysed by malonate-semialdehyde dehydrogenase (acetylating) / methylmalonate-semialdehyde dehydrogenase: NDS46_04010.
Oxaloacetate => Phosphoenolpyruvate. ATP + Oxaloacetate <=> ADP + Phosphoenolpyruvate + CO2 (R00341, EC 4.1.1.49). Catalysed by phosphoenolpyruvate carboxykinase (ATP): pckA (NDS46_08520).
D-Ribose 5-phosphate <=> 5-Phospho-alpha-D-ribose 1-diphosphate. ATP + D-Ribose 5-phosphate <=> AMP + 5-Phospho-alpha-D-ribose 1-diphosphate (R01049, EC 2.7.6.1). Catalysed by ribose-phosphate pyrophosphokinase: NDS46_00190.
Pyruvate => Acetyl-CoA. Pyruvate + CoA + NAD+ <=> Acetyl-CoA + CO2 + NADH + H+ (R00209, EC 1.2.1.104). Catalysed by pyruvate dehydrogenase E1 component subunit alpha: pdhA (NDS46_17035); pyruvate dehydrogenase E1 component subunit beta: NDS46_17030; dihydrolipoyl dehydrogenase: lpdA; pyruvate dehydrogenase E2 component (dihydrolipoyllysine-residue acetyltransferase): NDS46_04980, NDS46_17025.
(S)-3-Hydroxybutanoyl-CoA <=> Acetoacetyl-CoA. (S)-3-Hydroxybutanoyl-CoA + NADP+ <=> Acetoacetyl-CoA + NADPH + H+ (R01976, EC 1.1.1.157). Catalysed by 3-hydroxybutyryl-CoA dehydrogenase: NDS46_05045, NDS46_05050, NDS46_10200, NDS46_14255, NDS46_17580.
2-Oxoglutarate => Succinyl-CoA. 2-Oxoglutarate + CoA + NAD+ <=> Succinyl-CoA + CO2 + NADH + H+ (R08549, EC 1.2.1.105). Catalysed by 2-oxoglutarate dehydrogenase E1 component: NDS46_01735; dihydrolipoyl dehydrogenase: lpdA; 2-oxoglutarate dehydrogenase E2 component (dihydrolipoamide succinyltransferase): odhB.
alpha-D-Glucose 6-phosphate <=> beta-D-Fructose 6-phosphate (R02740, EC 5.3.1.9). Catalysed by glucose-6-phosphate isomerase: NDS46_24070.
L-Serine => Ammonia + Pyruvate. L-Serine <=> Pyruvate + Ammonia (R00220, EC 4.3.1.17, 4.3.1.19). Catalysed by L-serine dehydratase: sdaAA (NDS46_08145), sdaAB (NDS46_08150), sdaAB (NDS46_20630), sdaAA (NDS46_20635), sdaAA (NDS46_27780), sdaAB (NDS46_27785); threonine dehydratase: ilvA (NDS46_27965).
Ammonia => Carbamoyl phosphate. ATP + Ammonia + HCO3- <=> ADP + Carbamoyl phosphate + H2O (R00150, EC 2.7.2.2). Catalysed by carbamate kinase: arcC (NDS46_06690), arcC (NDS46_11685), arcC (NDS46_19475).
D-Gluconic acid => 6-Phospho-D-gluconate. ATP + D-Gluconic acid <=> ADP + 6-Phospho-D-gluconate (R01737, EC 2.7.1.12). Catalysed by gluconokinase: gntK (NDS46_16830).
Formaldehyde => Formate. S-(Hydroxymethyl)glutathione + NAD+ <=> S-Formylglutathione + NADH + H+ (R06983, EC 1.1.1.284). Catalysed by S-(hydroxymethyl)glutathione dehydrogenase / alcohol dehydrogenase: NDS46_11855.

[Modules complete in this genome]
Serine biosynthesis, glycerate-3P => serine (M00020)
Cysteine biosynthesis, serine => cysteine (M00021)
Citrate cycle, first carbon oxidation, oxaloacetate => 2-oxoglutarate (M00010)
Citrate cycle, second carbon oxidation, 2-oxoglutarate => oxaloacetate (M00011)
Glyoxylate cycle (M00012)
Glycolysis, core module involving three-carbon compounds (M00002)
PRPP biosynthesis, ribose-5P => PRPP (M00005)
Pentose phosphate pathway, oxidative phase, glucose-6P => ribulose-5P (M00006)
Glycolysis (Embden-Meyerhof pathway), glucose => pyruvate (M00001)
Citrate cycle (TCA cycle, Krebs cycle) (M00009)
Glycine cleavage system (M00621)
Phosphate acetyltransferase-acetate kinase pathway, acetyl-CoA => acetate (M00579)
CAM (Crassulacean acid metabolism), dark (M00168)
Pyruvate oxidation, pyruvate => acetyl-CoA (M00307)
Methylcitrate cycle (M00982)
